Pathway: Microbial metabolism in diverse environments - Polaromonas sp. JS666 (part 1 of 3)
KEGG pathway pol01120
Organism: Polaromonas sp. JS666 (Prokaryotes > Bacteria > Betaproteobacteria > Polaromonas)
Projected from a reference pathway through KEGG orthologs, so not all of it need apply to this organism.
Class: Organism

## Pentose phosphate pathway, non-oxidative phase, fructose-6P => ribose-5P (module M00007, complete in this genome)
1) D-Fructose 6-phosphate + D-Glyceraldehyde 3-phosphate <=> D-Erythrose 4-phosphate + D-Xylulose 5-phosphate (R01067, EC 2.2.1.1). Catalysed by transketolase: Bpro_1461, Bpro_1462, Bpro_4349, Bpro_4827.
2) D-Erythrose 4-phosphate + D-Fructose 6-phosphate <=> Sedoheptulose 7-phosphate + D-Glyceraldehyde 3-phosphate. Sedoheptulose 7-phosphate + D-Glyceraldehyde 3-phosphate <=> D-Erythrose 4-phosphate + D-Fructose 6-phosphate (R08575, EC 2.2.1.2). Catalysed by transaldolase: Bpro_0752, Bpro_4350.
3) Sedoheptulose 7-phosphate + D-Glyceraldehyde 3-phosphate <=> D-Ribose 5-phosphate + D-Xylulose 5-phosphate (R01641, EC 2.2.1.1). Catalysed by transketolase: Bpro_1461, Bpro_1462, Bpro_4349, Bpro_4827.
4) D-Xylulose 5-phosphate <=> D-Ribulose 5-phosphate. D-Ribulose 5-phosphate <=> D-Xylulose 5-phosphate (R01529, EC 5.1.3.1). Catalysed by ribulose-phosphate 3-epimerase: Bpro_4466.
5) D-Ribulose 5-phosphate <=> D-Ribose 5-phosphate. D-Ribose 5-phosphate <=> D-Ribulose 5-phosphate (R01056, EC 5.3.1.6). Catalysed by ribose 5-phosphate isomerase A: Bpro_2857; ribose 5-phosphate isomerase B: Bpro_1460.

## Entner-Doudoroff pathway, glucose-6P => glyceraldehyde-3P + pyruvate (module M00008, complete in this genome)
1) beta-D-Glucose 6-phosphate <=> D-Glucono-1,5-lactone 6-phosphate. beta-D-Glucose 6-phosphate + NADP+ <=> D-Glucono-1,5-lactone 6-phosphate + NADPH + H+ (R02736, EC 1.1.1.363, 1.1.1.49). Catalysed by glucose-6-phosphate 1-dehydrogenase: Bpro_0751.
2) D-Glucono-1,5-lactone 6-phosphate <=> 6-Phospho-D-gluconate. D-Glucono-1,5-lactone 6-phosphate + H2O <=> 6-Phospho-D-gluconate (R02035, EC 3.1.1.31). Catalysed by 6-phosphogluconolactonase: Bpro_3874.
3) 6-Phospho-D-gluconate <=> 2-Dehydro-3-deoxy-6-phospho-D-gluconate. 6-Phospho-D-gluconate <=> 2-Dehydro-3-deoxy-6-phospho-D-gluconate + H2O (R02036, EC 4.2.1.12). Catalysed by phosphogluconate dehydratase: Bpro_3551.
4) 2-Dehydro-3-deoxy-6-phospho-D-gluconate <=> D-Glyceraldehyde 3-phosphate + Pyruvate (R05605, EC 4.1.2.14). Catalysed by 2-dehydro-3-deoxyphosphogluconate aldolase / (4S)-4-hydroxy-2-oxoglutarate aldolase: Bpro_3550.

## Assimilatory nitrate reduction, nitrate => ammonia (module M00531, complete in this genome)
1) Nitrate <=> Nitrite. Nitrite + Acceptor + H2O <=> Nitrate + Reduced acceptor (R00798, EC 1.7.99.-). Catalysed by nitrate reductase / nitrite oxidoreductase, alpha subunit: Bpro_4595; nitrate reductase / nitrite oxidoreductase, beta subunit: Bpro_4594; assimilatory nitrate reductase catalytic subunit: Bpro_3279; nitrate reductase gamma subunit: Bpro_4592.
2) Nitrite <=> Ammonia. Ammonia + 3 NAD+ + 2 H2O <=> Nitrite + 3 NADH + 3 H+ (R00787, EC 1.7.1.4). Catalysed by nitrite reductase [NAD(P)H] small subunit: Bpro_3278; nitrite reductase [NAD(P)H] large subunit: Bpro_3276. Alternatively: Ammonia + 3 NADP+ + 2 H2O <=> Nitrite + 3 NADPH + 3 H+ (R00789, EC 1.7.1.4). Catalysed by nitrite reductase [NAD(P)H] small subunit: Bpro_3278; nitrite reductase [NAD(P)H] large subunit: Bpro_3276.

## Phthalate degradation, phthalate => protocatechuate (module M00623, complete in this genome)
1) Phthalate <=> cis-4,5-Dihydroxycyclohexa-1(6),2-diene-1,2-dicarboxylate. Phthalate + Oxygen + NADH + H+ <=> cis-4,5-Dihydroxycyclohexa-1(6),2-diene-1,2-dicarboxylate + NAD+ (R03630, EC 1.14.12.7). Catalysed by phthalate 4,5-dioxygenase: Bpro_1910, Bpro_2133, Bpro_5154; phthalate 4,5-dioxygenase reductase component: Bpro_1909.
2) cis-4,5-Dihydroxycyclohexa-1(6),2-diene-1,2-dicarboxylate <=> 4,5-Dihydroxyphthalate. cis-4,5-Dihydroxycyclohexa-1(6),2-diene-1,2-dicarboxylate + NAD+ <=> 4,5-Dihydroxyphthalate + NADH + H+ (R05275, EC 1.3.1.64). Catalysed by phthalate 4,5-cis-dihydrodiol dehydrogenase: Bpro_1908.
3) 4,5-Dihydroxyphthalate <=> 3,4-Dihydroxybenzoate. 4,5-Dihydroxyphthalate <=> 3,4-Dihydroxybenzoate + CO2 (R01635, EC 4.1.1.55). Catalysed by 4,5-dihydroxyphthalate decarboxylase: Bpro_1912.

## CAM (Crassulacean acid metabolism), dark (module M00168, complete in this genome)
1) Phosphoenolpyruvate + CO2 <=> Oxaloacetate. Orthophosphate + Oxaloacetate <=> H2O + Phosphoenolpyruvate + CO2 (R00345, EC 4.1.1.31). Catalysed by phosphoenolpyruvate carboxylase: Bpro_3665.
2) Oxaloacetate <=> (S)-Malate. (S)-Malate + NAD+ <=> Oxaloacetate + NADH + H+ (R00342, EC 1.1.1.37). Catalysed by malate dehydrogenase: Bpro_3598.

## Salicylate degradation, salicylate => gentisate (module M00638, complete in this genome)
1) Salicylate <=> 2,5-Dihydroxybenzoate. Salicylate + NADH + Oxygen + H+ <=> 2,5-Dihydroxybenzoate + NAD+ + H2O (R07709, EC 1.14.13.172). Catalysed by naphthalene 1,2-dioxygenase ferredoxin component: Bpro_0985; naphthalene 1,2-dioxygenase ferredoxin reductase component: Bpro_0980; salicylate 5-hydroxylase large subunit: Bpro_0983; salicylate 5-hydroxylase small subunit: Bpro_0984. Alternatively: Salicylate + NADPH + Oxygen + H+ <=> 2,5-Dihydroxybenzoate + NADP+ + H2O (R07710, EC 1.14.13.172). Catalysed by naphthalene 1,2-dioxygenase ferredoxin component: Bpro_0985; naphthalene 1,2-dioxygenase ferredoxin reductase component: Bpro_0980; salicylate 5-hydroxylase large subunit: Bpro_0983; salicylate 5-hydroxylase small subunit: Bpro_0984.

## Reductive pentose phosphate cycle (Calvin cycle) (module M00165, partly present)
1) CO2 + D-Ribulose 1,5-bisphosphate <=> 3-Phospho-D-glycerate. Reaction R00024. No gene is listed for this step.
2) 3-Phospho-D-glycerate <=> 3-Phospho-D-glyceroyl phosphate. ATP + 3-Phospho-D-glycerate <=> ADP + 3-Phospho-D-glyceroyl phosphate (R01512, EC 2.7.2.3). Catalysed by phosphoglycerate kinase: Bpro_4635.
3) 3-Phospho-D-glyceroyl phosphate <=> D-Glyceraldehyde 3-phosphate. D-Glyceraldehyde 3-phosphate + Orthophosphate + NAD+ <=> 3-Phospho-D-glyceroyl phosphate + NADH + H+ (R01061, EC 1.2.1.12). Catalysed by glyceraldehyde 3-phosphate dehydrogenase (phosphorylating): Bpro_4826.
4) D-Glyceraldehyde 3-phosphate <=> Glycerone phosphate (R01015, EC 5.3.1.1). Catalysed by triosephosphate isomerase (TIM): Bpro_3258.
5) D-Glyceraldehyde 3-phosphate + Glycerone phosphate <=> D-Fructose 1,6-bisphosphate. D-Fructose 1,6-bisphosphate <=> Glycerone phosphate + D-Glyceraldehyde 3-phosphate (R01068, EC 4.1.2.13). Catalysed by fructose-bisphosphate aldolase, class I: Bpro_4741; fructose-bisphosphate aldolase, class II: Bpro_4630.
6) D-Fructose 1,6-bisphosphate <=> D-Fructose 6-phosphate. D-Fructose 1,6-bisphosphate + H2O <=> D-Fructose 6-phosphate + Orthophosphate (R00762, EC 3.1.3.11). Catalysed by fructose-1,6-bisphosphatase I: Bpro_1586.
7) D-Fructose 6-phosphate + D-Glyceraldehyde 3-phosphate <=> D-Erythrose 4-phosphate + D-Xylulose 5-phosphate. Reaction R01067 (Bpro_1461, Bpro_1462, Bpro_4349, Bpro_4827), as in step 1 of module M00007.
8) D-Erythrose 4-phosphate + Glycerone phosphate <=> Sedoheptulose 1,7-bisphosphate. Sedoheptulose 1,7-bisphosphate <=> Glycerone phosphate + D-Erythrose 4-phosphate (R01829, EC 4.1.2.13). Catalysed by fructose-bisphosphate aldolase, class I: Bpro_4741; fructose-bisphosphate aldolase, class II: Bpro_4630.
9) From the product of step 7: D-Erythrose 4-phosphate + D-Fructose 6-phosphate <=> Sedoheptulose 7-phosphate + D-Glyceraldehyde 3-phosphate. Reaction R08575 (Bpro_0752, Bpro_4350), as in step 2 of module M00007.
10) From the product of step 8: Sedoheptulose 1,7-bisphosphate <=> Sedoheptulose 7-phosphate. Reaction R01845. No gene is listed for this step.
11) Sedoheptulose 7-phosphate + D-Glyceraldehyde 3-phosphate <=> D-Ribose 5-phosphate + D-Xylulose 5-phosphate. Reaction R01641 (Bpro_1461, Bpro_1462, Bpro_4349, Bpro_4827), as in step 3 of module M00007.
12) D-Ribose 5-phosphate <=> D-Ribulose 5-phosphate. Reaction R01056 (Bpro_2857, Bpro_1460), as in step 5 of module M00007.
13) From the product of step 11: D-Xylulose 5-phosphate <=> D-Ribulose 5-phosphate. Reaction R01529 (Bpro_4466), as in step 4 of module M00007.
14) D-Ribulose 5-phosphate <=> D-Ribulose 1,5-bisphosphate. Reaction R01523. No gene is listed for this step.

## Pentose phosphate pathway (Pentose phosphate cycle) (module M00004, partly present)
1) beta-D-Glucose 6-phosphate <=> D-Glucono-1,5-lactone 6-phosphate. Reaction R02736 (Bpro_0751), as in step 1 of module M00008. Alternatively: beta-D-Glucose 6-phosphate + NAD+ <=> D-Glucono-1,5-lactone 6-phosphate + NADH + H+ (R10907, EC 1.1.1.363). Catalysed by glucose-6-phosphate 1-dehydrogenase: Bpro_0751.
2) D-Glucono-1,5-lactone 6-phosphate <=> 6-Phospho-D-gluconate. Reaction R02035 (Bpro_3874), as in step 2 of module M00008.
3) 6-Phospho-D-gluconate <=> D-Ribulose 5-phosphate. Reaction R01528 or R10221. No gene is listed for this step.
4) D-Ribulose 5-phosphate <=> D-Xylulose 5-phosphate. Reaction R01529 (Bpro_4466), as in step 4 of module M00007.
5) From the product of step 3: D-Ribulose 5-phosphate <=> D-Ribose 5-phosphate. Reaction R01056 (Bpro_2857, Bpro_1460), as in step 5 of module M00007.
6) D-Ribose 5-phosphate + D-Xylulose 5-phosphate <=> Sedoheptulose 7-phosphate + D-Glyceraldehyde 3-phosphate. Reaction R01641 (Bpro_1461, Bpro_1462, Bpro_4349, Bpro_4827), as in step 3 of module M00007.
7) Sedoheptulose 7-phosphate + D-Glyceraldehyde 3-phosphate <=> D-Erythrose 4-phosphate + D-Fructose 6-phosphate. Reaction R08575 (Bpro_0752, Bpro_4350), as in step 2 of module M00007.
8) D-Erythrose 4-phosphate + D-Xylulose 5-phosphate <=> D-Fructose 6-phosphate + D-Glyceraldehyde 3-phosphate. Reaction R01067 (Bpro_1461, Bpro_1462, Bpro_4349, Bpro_4827), as in step 1 of module M00007.
9) D-Fructose 6-phosphate <=> alpha-D-Glucose 6-phosphate. alpha-D-Glucose 6-phosphate <=> D-Fructose 6-phosphate (R13199, EC 5.3.1.9). Catalysed by glucose-6-phosphate isomerase: Bpro_0753.
10) alpha-D-Glucose 6-phosphate <=> beta-D-Glucose 6-phosphate (R02739, EC 5.1.3.15, 5.3.1.9). Catalysed by glucose-6-phosphate 1-epimerase: Bpro_4014; glucose-6-phosphate isomerase: Bpro_0753.

## Reductive citrate cycle (Arnon-Buchanan cycle) (module M00173, partly present)
1) Acetyl-CoA <=> Pyruvate. Reaction R01196 or R10866. No gene is listed for this step.
2) Pyruvate <=> Phosphoenolpyruvate. ATP + Pyruvate + H2O <=> AMP + Phosphoenolpyruvate + Orthophosphate (R00199, EC 2.7.9.2). Catalysed by pyruvate, water dikinase: Bpro_2757, Bpro_3042.
3) Phosphoenolpyruvate <=> Oxaloacetate. Reaction R00345 (Bpro_3665), as in step 1 of module M00168.
4) Oxaloacetate <=> (S)-Malate. Reaction R00342 (Bpro_3598), as in step 2 of module M00168.
5) (S)-Malate <=> Fumarate. (S)-Malate <=> Fumarate + H2O (R01082, EC 4.2.1.2). Catalysed by fumarate hydratase, class I: Bpro_2046; fumarate hydratase, class II: Bpro_2047.
6) Fumarate <=> Succinate. Quinone + Succinate <=> Hydroquinone + Fumarate (R02164, EC 1.3.5.1). Catalysed by succinate dehydrogenase flavoprotein subunit: Bpro_3602; succinate dehydrogenase iron-sulfur subunit: Bpro_3603; succinate dehydrogenase cytochrome b subunit: Bpro_3600; succinate dehydrogenase membrane anchor subunit: Bpro_3601.
7) Succinate <=> Succinyl-CoA. ATP + Succinate + CoA <=> ADP + Orthophosphate + Succinyl-CoA (R00405, EC 6.2.1.5). Catalysed by succinyl-CoA synthetase alpha subunit: Bpro_4681; succinyl-CoA synthetase beta subunit: Bpro_4682.
8) Succinyl-CoA <=> 2-Oxoglutarate. Reaction R01197. No gene is listed for this step.
9) 2-Oxoglutarate <=> Isocitrate. Isocitrate + NADP+ <=> 2-Oxoglutarate + CO2 + NADPH + H+ (R00267, EC 1.1.1.42). Catalysed by isocitrate dehydrogenase: Bpro_2942.
10) Isocitrate <=> cis-Aconitate. Isocitrate <=> cis-Aconitate + H2O (R01900, EC 4.2.1.3). Catalysed by aconitate hydratase: Bpro_3592, Bpro_3871; aconitate hydratase 2 / 2-methylisocitrate dehydratase: Bpro_3595.
11) cis-Aconitate <=> Citrate. Citrate <=> cis-Aconitate + H2O (R01325, EC 4.2.1.3). Catalysed by aconitate hydratase: Bpro_3592, Bpro_3871; aconitate hydratase 2 / 2-methylisocitrate dehydratase: Bpro_3595.
12) Citrate <=> (3S)-Citryl-CoA. Reaction R01322. No gene is listed for this step.
13) (3S)-Citryl-CoA <=> Oxaloacetate + Acetyl-CoA. Reaction R00354. No gene is listed for this step.

## Catechol meta-cleavage, catechol => acetyl-CoA / 4-methylcatechol => propanoyl-CoA (module M00569, partly present)
1) Catechol <=> 2-Hydroxymuconate semialdehyde. Reaction R00816. No gene is listed for this step.
2) 2-Hydroxymuconate semialdehyde <=> 2-Hydroxymuconate. 2-Hydroxymuconate semialdehyde + NAD+ + H2O <=> 2-Hydroxymuconate + NADH + H+ (R02762, EC 1.2.1.85). Catalysed by aminomuconate-semialdehyde/2-hydroxymuconate-6-semialdehyde dehydrogenase: Bpro_5132.
3) 2-Hydroxymuconate <=> gamma-Oxalocrotonate (R03966, EC 5.3.2.6). Catalysed by 4-oxalocrotonate tautomerase: Bpro_0509, Bpro_1150, Bpro_3415, Bpro_4532.
4) gamma-Oxalocrotonate <=> 2-Hydroxy-2,4-pentadienoate. gamma-Oxalocrotonate <=> 2-Hydroxy-2,4-pentadienoate + CO2 (R02602, EC 4.1.1.77). Catalysed by 2-oxo-3-hexenedioate decarboxylase: Bpro_1513, Bpro_5137.
5) 2-Hydroxy-2,4-pentadienoate <=> 4-Hydroxy-2-oxopentanoate. 2-Hydroxy-2,4-pentadienoate + H2O <=> 4-Hydroxy-2-oxopentanoate (R02601, EC 4.2.1.80). Catalysed by 2-keto-4-pentenoate hydratase: Bpro_0561, Bpro_5134.
6) 4-Hydroxy-2-oxopentanoate <=> Pyruvate + Acetaldehyde. Acetaldehyde + Pyruvate <=> 4-Hydroxy-2-oxopentanoate (R00750, EC 4.1.3.39). Catalysed by 4-hydroxy 2-oxovalerate aldolase: Bpro_5136.
7) Acetaldehyde <=> Acetyl-CoA. Acetaldehyde + CoA + NAD+ <=> Acetyl-CoA + NADH + H+ (R00228, EC 1.2.1.10). Catalysed by acetaldehyde dehydrogenase: Bpro_5135.
8) New starting compound: 4-Methylcatechol <=> 2-Hydroxy-5-methyl-cis,cis-muconic semialdehyde. Reaction R05295. No gene is listed for this step.
9) 2-Hydroxy-5-methyl-cis,cis-muconic semialdehyde <=> 2-Hydroxy-5-methyl-cis,cis-muconate. 2-Hydroxy-5-methyl-cis,cis-muconic semialdehyde + NAD+ + H2O <=> 2-Hydroxy-5-methyl-cis,cis-muconate + NADH + H+ (R05353, EC 1.2.1.85). Catalysed by aminomuconate-semialdehyde/2-hydroxymuconate-6-semialdehyde dehydrogenase: Bpro_5132.
10) 2-Hydroxy-5-methyl-cis,cis-muconate <=> 2-Oxo-5-methyl-cis-muconate (R05389, EC 5.3.2.6). Catalysed by 4-oxalocrotonate tautomerase: Bpro_0509, Bpro_1150, Bpro_3415, Bpro_4532.
11) 2-Oxo-5-methyl-cis-muconate <=> 2-Hydroxy-cis-hex-2,4-dienoate. 2-Oxo-5-methyl-cis-muconate <=> 2-Hydroxy-cis-hex-2,4-dienoate + CO2 (R05374, EC 4.1.1.77). Catalysed by 2-oxo-3-hexenedioate decarboxylase: Bpro_1513, Bpro_5137.
12) 2-Hydroxy-cis-hex-2,4-dienoate <=> 4-Hydroxy-2-oxohexanoic acid. Reaction R05864. No gene is listed for this step.
13) 4-Hydroxy-2-oxohexanoic acid <=> Pyruvate + Propanal. Reaction R05298. No gene is listed for this step.
14) Propanal <=> Propanoyl-CoA. Reaction R09097. No gene is listed for this step.

## Formaldehyde assimilation, serine pathway (module M00346, partly present)
1) Glycine <=> L-Serine. 5,10-Methylenetetrahydrofolate + Glycine + H2O <=> Tetrahydrofolate + L-Serine (R00945, EC 2.1.2.1). Catalysed by glycine hydroxymethyltransferase: Bpro_2874.
2) L-Serine <=> Hydroxypyruvate. L-Serine + Glyoxylate <=> Hydroxypyruvate + Glycine (R00588, EC 2.6.1.45). Catalysed by alanine-glyoxylate transaminase / serine-glyoxylate transaminase / serine-pyruvate transaminase: Bpro_0548, Bpro_2753.
3) Hydroxypyruvate <=> D-Glycerate. D-Glycerate + NAD+ <=> Hydroxypyruvate + NADH + H+ (R01388, EC 1.1.1.81). Catalysed by glyoxylate/hydroxypyruvate/2-ketogluconate reductase: Bpro_3078; glyoxylate/hydroxypyruvate reductase: Bpro_0053, Bpro_0422, Bpro_4156.
4) D-Glycerate <=> 2-Phospho-D-glycerate. D-Glycerate + ATP <=> 2-Phospho-D-glycerate + ADP (R08572, EC 2.7.1.165). Catalysed by glycerate 2-kinase: Bpro_1434.
5) 2-Phospho-D-glycerate <=> Phosphoenolpyruvate. 2-Phospho-D-glycerate <=> Phosphoenolpyruvate + H2O (R00658, EC 4.2.1.11). Catalysed by enolase 1/2/3: Bpro_3184.
6) Phosphoenolpyruvate <=> Oxaloacetate. Reaction R00345 (Bpro_3665), as in step 1 of module M00168.
7) Oxaloacetate <=> (S)-Malate. Reaction R00342 (Bpro_3598), as in step 2 of module M00168.
8) (S)-Malate <=> L-Malyl-CoA. Reaction R01256. No gene is listed for this step.
9) L-Malyl-CoA <=> Glyoxylate. Reaction R00473. No gene is listed for this step.
10) Glyoxylate <=> Glycine. Reaction R00588 (Bpro_0548, Bpro_2753), as in step 2 of module M00346.

## Lysine degradation, bacteria, L-lysine => glutarate => succinate/acetyl-CoA (module M00957, partly present)
1) L-Lysine <=> 5-Aminopentanamide. Reaction R00449. No gene is listed for this step.
2) 5-Aminopentanamide <=> 5-Aminopentanoate. Reaction R02273. No gene is listed for this step.
3) 5-Aminopentanoate <=> 5-Oxopentanoate. 5-Aminopentanoate + 2-Oxoglutarate <=> 5-Oxopentanoate + L-Glutamate (R02274, EC 2.6.1.48). Catalysed by 4-aminobutyrate aminotransferase / (S)-3-amino-2-methylpropionate transaminase / 5-aminovalerate transaminase: Bpro_2912.
4) 5-Oxopentanoate <=> Glutarate. 5-Oxopentanoate + NAD+ + H2O <=> Glutarate + NADH + H+ (R02401, EC 1.2.1.20). Catalysed by succinate-semialdehyde dehydrogenase / glutarate-semialdehyde dehydrogenase: Bpro_0062, Bpro_0086, Bpro_2917, Bpro_5115.
5) Glutarate + 2-Oxoglutarate <=> (S)-2-Hydroxyglutarate + Succinate. Reaction R12216. No gene is listed for this step.
6) (S)-2-Hydroxyglutarate <=> 2-Oxoglutarate. Reaction R12217. No gene is listed for this step.
7) From the product of step 4: Glutarate <=> Glutaryl-CoA. Glutarate + Succinyl-CoA <=> Glutaryl-CoA + Succinate (R13035, EC 2.8.3.-). Catalysed by glutaryl-CoA transferase: Bpro_0281.
8) Glutaryl-CoA <=> Crotonoyl-CoA. Glutaryl-CoA + Electron-transferring flavoprotein <=> Crotonoyl-CoA + Reduced electron-transferring flavoprotein + CO2 (R02488, EC 1.3.8.6). Catalysed by glutaryl-CoA dehydrogenase: Bpro_1671.
9) Crotonoyl-CoA <=> (S)-3-Hydroxybutanoyl-CoA. (S)-3-Hydroxybutanoyl-CoA <=> Crotonoyl-CoA + H2O (R03026, EC 4.2.1.17). Catalysed by enoyl-CoA hydratase: Bpro_1122; 3-hydroxyacyl-CoA dehydrogenase / enoyl-CoA hydratase / 3-hydroxybutyryl-CoA epimerase: Bpro_3016.
10) (S)-3-Hydroxybutanoyl-CoA <=> Acetoacetyl-CoA. (S)-3-Hydroxybutanoyl-CoA + NAD+ <=> Acetoacetyl-CoA + NADH + H+ (R01975, EC 1.1.1.35). Catalysed by 3-hydroxyacyl-CoA dehydrogenase / enoyl-CoA hydratase / 3-hydroxybutyryl-CoA epimerase: Bpro_3016; 3-hydroxyacyl-CoA dehydrogenase: Bpro_2573, Bpro_3956.
11) Acetoacetyl-CoA <=> Acetyl-CoA. 2 Acetyl-CoA <=> CoA + Acetoacetyl-CoA (R00238, EC 2.3.1.16, 2.3.1.9). Catalysed by acetyl-CoA C-acetyltransferase: Bpro_1577, Bpro_2140, Bpro_2572, Bpro_3015, Bpro_3113, Bpro_4187; acetyl-CoA acyltransferase: Bpro_2572, Bpro_3953.

## Trans-cinnamate degradation, trans-cinnamate => acetyl-CoA (module M00545, partly present)
1) trans-Cinnamate <=> cis-3-(3-Carboxyethenyl)-3,5-cyclohexadiene-1,2-diol. trans-Cinnamate + Oxygen + NADH + H+ <=> cis-3-(3-Carboxyethenyl)-3,5-cyclohexadiene-1,2-diol + NAD+ (R06783, EC 1.14.12.19). Catalysed by 3-phenylpropionate/trans-cinnamate dioxygenase ferredoxin reductase component: Bpro_5151, Bpro_5300; 3-phenylpropionate/trans-cinnamate dioxygenase ferredoxin component: Bpro_4275.
2) cis-3-(3-Carboxyethenyl)-3,5-cyclohexadiene-1,2-diol <=> trans-2,3-Dihydroxycinnamate. Reaction R06785. No gene is listed for this step.
3) From the substrate of step 1: trans-Cinnamate => trans-3-Hydroxycinnamate. Reaction R06781. No gene is listed for this step.
4) trans-3-Hydroxycinnamate <=> trans-2,3-Dihydroxycinnamate. trans-3-Hydroxycinnamate + Oxygen + NADH + H+ <=> trans-2,3-Dihydroxycinnamate + H2O + NAD+ (R06787, EC 1.14.13.127). Catalysed by 3-(3-hydroxy-phenyl)propionate hydroxylase: Bpro_3000, Bpro_3718, Bpro_4535.
5) trans-2,3-Dihydroxycinnamate <=> 2-Hydroxy-6-ketononatrienedioate. Reaction R06788. No gene is listed for this step.
6) 2-Hydroxy-6-ketononatrienedioate <=> 2-Hydroxy-2,4-pentadienoate. Reaction R06789. No gene is listed for this step.
7) 2-Hydroxy-2,4-pentadienoate <=> 4-Hydroxy-2-oxopentanoate. Reaction R02601 (Bpro_0561, Bpro_5134), as in step 5 of module M00569.
8) 4-Hydroxy-2-oxopentanoate <=> Acetaldehyde. Reaction R00750 (Bpro_5136), as in step 6 of module M00569.
9) Acetaldehyde <=> Acetyl-CoA. Reaction R00228 (Bpro_5135), as in step 7 of module M00569.

## Benzoate degradation, cyclohexanecarboxylic acid =>pimeloyl-CoA (module M00540, partly present)
1) Cyclohexane-1-carboxylate <=> Cyclohexane-1-carbonyl-CoA. Cyclohexane-1-carboxylate + CoA + ATP <=> Cyclohexane-1-carbonyl-CoA + AMP + Diphosphate (R05620, EC 6.2.1.-). Catalysed by cyclohexanecarboxylate-CoA ligase: Bpro_5256.
2) Cyclohexane-1-carbonyl-CoA <=> Cyclohex-1-ene-1-carbonyl-CoA. Cyclohexane-1-carbonyl-CoA + Acceptor <=> Cyclohex-1-ene-1-carbonyl-CoA + Reduced acceptor (R05619, EC 1.3.-.-). Catalysed by cyclohexanecarboxyl-CoA dehydrogenase: Bpro_5273.
3) Cyclohex-1-ene-1-carbonyl-CoA <=> 2-Hydroxycyclohexane-1-carbonyl-CoA. Reaction R05600. No gene is listed for this step.
4) 2-Hydroxycyclohexane-1-carbonyl-CoA <=> 2-Oxocyclohexane-1-carbonyl-CoA. 2-Hydroxycyclohexane-1-carbonyl-CoA + NAD+ <=> 2-Oxocyclohexane-1-carbonyl-CoA + NADH + H+ (R05582, EC 1.1.1.-). Catalysed by 2-hydroxycyclohexanecarboxyl-CoA dehydrogenase: Bpro_5292.
5) 2-Oxocyclohexane-1-carbonyl-CoA <=> Pimeloyl-CoA. Reaction R05592. No gene is listed for this step.

## Catechol ortho-cleavage, catechol => 3-oxoadipate (module M00568, partly present)
1) Catechol <=> cis,cis-Muconate. Catechol + Oxygen <=> cis,cis-Muconate (R00817, EC 1.13.11.1). Catalysed by catechol 1,2-dioxygenase: Bpro_1824.
2) cis,cis-Muconate <=> (S)-5-Oxo-2,5-dihydrofuran-2-acetate (R06989, EC 5.5.1.1). Catalysed by muconate cycloisomerase: Bpro_4404.
3) (S)-5-Oxo-2,5-dihydrofuran-2-acetate <=> 2-Oxo-2,3-dihydrofuran-5-acetate. Reaction R06990. No gene is listed for this step.
4) 2-Oxo-2,3-dihydrofuran-5-acetate <=> 3-Oxoadipate. 2-Oxo-2,3-dihydrofuran-5-acetate + H2O <=> 3-Oxoadipate (R02991, EC 3.1.1.24). Catalysed by 3-oxoadipate enol-lactonase: Bpro_1857.

## Dimethylsulfoniopropionate (DMSP) degradation, demethylation pathway, DMSP => methanethiol (module M00990, partly present)
1) S,S-Dimethyl-beta-propiothetin <=> 3-(Methylthio)propanoate. Reaction R10333. No gene is listed for this step.
2) 3-(Methylthio)propanoate <=> 3-(Methylthio)propanoyl-CoA. ATP + 3-(Methylthio)propanoate + CoA <=> AMP + Diphosphate + 3-(Methylthio)propanoyl-CoA (R10820, EC 6.2.1.44). Catalysed by 3-(methylthio)propionyl---CoA ligase: Bpro_0683, Bpro_2579, Bpro_5305.
3) 3-(Methylthio)propanoyl-CoA <=> 3-(Methylthio)acryloyl-CoA. 3-(Methylthio)propanoyl-CoA + Acceptor <=> 3-(Methylthio)acryloyl-CoA + Reduced acceptor (R11130, EC 1.3.99.41). Catalysed by 3-(methylsulfanyl)propanoyl-CoA dehydrogenase: Bpro_3141, Bpro_3957.
4) 3-(Methylthio)acryloyl-CoA <=> Methanethiol + Acetaldehyde. 3-(Methylthio)acryloyl-CoA + 2 H2O <=> Acetaldehyde + Methanethiol + CoA + CO2 (R10936, EC 4.2.1.155). Catalysed by (methylthio)acryloyl-CoA hydratase: Bpro_3111.

## Further reactions
- Acetyl-CoA <=> Malonyl-CoA. ATP + Acetyl-CoA + HCO3- <=> ADP + Orthophosphate + Malonyl-CoA (R00742, EC 6.4.1.2). Catalysed by acetyl-CoA carboxylase, biotin carboxylase subunit: Bpro_1100; acetyl-CoA carboxylase carboxyl transferase subunit alpha: Bpro_2863; acetyl-CoA carboxylase carboxyl transferase subunit beta: Bpro_3618; acetyl-CoA carboxylase biotin carboxyl carrier protein: Bpro_1099.
- 3-Hydroxypropionyl-CoA <=> Propenoyl-CoA. 3-Hydroxypropionyl-CoA <=> Propenoyl-CoA + H2O (R03045, EC 4.2.1.17). Catalysed by enoyl-CoA hydratase: Bpro_1122; 3-hydroxyacyl-CoA dehydrogenase / enoyl-CoA hydratase / 3-hydroxybutyryl-CoA epimerase: Bpro_3016.
- Propenoyl-CoA <=> Propanoyl-CoA. Propanoyl-CoA + NADP+ <=> Propenoyl-CoA + NADPH + H+ (R00919, EC 1.3.1.-). Catalysed by acrylyl-CoA reductase (NADPH): Bpro_0105, Bpro_2477, Bpro_2634.
- Propanoyl-CoA <=> (S)-Methylmalonyl-CoA. ATP + Propanoyl-CoA + HCO3- <=> ADP + Orthophosphate + (S)-Methylmalonyl-CoA (R01859, EC 6.4.1.3). Catalysed by propionyl-CoA carboxylase alpha subunit: Bpro_2167; propionyl-CoA carboxylase beta subunit: Bpro_2164.
- (R)-Methylmalonyl-CoA <=> Succinyl-CoA (R00833, EC 5.4.99.2). Catalysed by methylmalonyl-CoA mutase: Bpro_2161.
- Acetoacetyl-CoA <=> (R)-3-Hydroxybutanoyl-CoA. (R)-3-Hydroxybutanoyl-CoA + NADP+ <=> Acetoacetyl-CoA + NADPH + H+ (R01977, EC 1.1.1.36). Catalysed by acetoacetyl-CoA reductase: Bpro_1198, Bpro_2141.
- Oxaloacetate + Acetyl-CoA <=> Citrate. Citrate + CoA <=> Acetyl-CoA + H2O + Oxaloacetate (R00351, EC 2.3.3.1). Catalysed by citrate synthase: Bpro_3605.
- Isocitrate <=> Oxalosuccinate. Isocitrate + NADP+ <=> Oxalosuccinate + NADPH + H+ (R01899, EC 1.1.1.42). Catalysed by isocitrate dehydrogenase: Bpro_2942.
- Oxalosuccinate <=> 2-Oxoglutarate. Oxalosuccinate <=> 2-Oxoglutarate + CO2 (R00268, EC 1.1.1.42). Catalysed by isocitrate dehydrogenase: Bpro_2942.
- 2-Oxoglutarate <=> L-Glutamate. L-Glutamate + NADP+ + H2O <=> 2-Oxoglutarate + Ammonia + NADPH + H+ (R00248, EC 1.4.1.13, 1.4.1.3). Catalysed by glutamate dehydrogenase (NAD(P)+): Bpro_3239; glutamate synthase (NADPH) large chain: Bpro_0791; glutamate synthase (NADPH) small chain: Bpro_0792.
- L-2-Aminoadipate 6-semialdehyde <=> L-2-Aminoadipate (R13037). Catalysed by L-aminoadipate-semialdehyde dehydrogenase: Bpro_3952.
- p-Tolualdehyde <=> Toluate. p-Tolualdehyde + NADP+ + H2O <=> Toluate + NADPH + H+ (R05289, EC 1.2.1.28). Catalysed by benzaldehyde dehydrogenase (NAD): Bpro_0128, Bpro_4519.
- 2-Methylbenzaldehyde <=> o-Toluate. 2-Methylbenzaldehyde + NADP+ + H2O <=> o-Toluate + NADPH + H+ (R05663, EC 1.2.1.28). Catalysed by benzaldehyde dehydrogenase (NAD): Bpro_0128, Bpro_4519.
- 3-Methylbenzaldehyde <=> m-Methylbenzoate. 3-Methylbenzaldehyde + NADP+ + H2O <=> m-Methylbenzoate + NADPH + H+ (R05664, EC 1.2.1.28). Catalysed by benzaldehyde dehydrogenase (NAD): Bpro_0128, Bpro_4519.
- 2-(1,2-Epoxy-1,2-dihydrophenyl)acetyl-CoA <=> 2-Oxepin-2(3H)-ylideneacetyl-CoA (R09837, EC 5.3.3.18). Catalysed by 2-(1,2-epoxy-1,2-dihydrophenyl)acetyl-CoA isomerase: Bpro_3834.
- 3-Oxo-5,6-dehydrosuberyl-CoA <=> 5-Carboxy-2-pentenoyl-CoA. 3-Oxo-5,6-dehydrosuberyl-CoA + CoA <=> 5-Carboxy-2-pentenoyl-CoA + Acetyl-CoA (R09839, EC 2.3.1.223). Catalysed by 2-(1,2-epoxy-1,2-dihydrophenyl)acetyl-CoA isomerase: Bpro_3834.
- 5-Carboxy-2-pentenoyl-CoA <=> (3S)-3-Hydroxyadipyl-CoA. 5-Carboxy-2-pentenoyl-CoA + H2O <=> (3S)-3-Hydroxyadipyl-CoA (R06942, EC 4.2.1.17). Catalysed by enoyl-CoA hydratase: Bpro_1122; 3-hydroxyacyl-CoA dehydrogenase / enoyl-CoA hydratase / 3-hydroxybutyryl-CoA epimerase: Bpro_3016.
- (3S)-3-Hydroxyadipyl-CoA <=> 3-Oxoadipyl-CoA. (3S)-3-Hydroxyadipyl-CoA + NAD+ <=> 3-Oxoadipyl-CoA + NADH + H+ (R06941, EC 1.1.1.157, 1.1.1.35). Catalysed by 3-hydroxybutyryl-CoA dehydrogenase: Bpro_1632, Bpro_2957; 3-hydroxyacyl-CoA dehydrogenase / enoyl-CoA hydratase / 3-hydroxybutyryl-CoA epimerase: Bpro_3016.
- 3-Oxoadipyl-CoA <=> Succinyl-CoA. Succinyl-CoA + Acetyl-CoA <=> CoA + 3-Oxoadipyl-CoA (R00829, EC 2.3.1.16, 2.3.1.174). Catalysed by acetyl-CoA acyltransferase: Bpro_2572, Bpro_3953; 3-oxoadipyl-CoA thiolase: Bpro_1231.
- Acetate <=> Acetyl-CoA. ATP + Acetate + CoA <=> AMP + Diphosphate + Acetyl-CoA (R00235, EC 6.2.1.1). Catalysed by acetyl-CoA synthetase: Bpro_0761, Bpro_1590, Bpro_2049, Bpro_3358.
- 10-Formyltetrahydrofolate <=> 5,10-Methenyltetrahydrofolate. 5,10-Methenyltetrahydrofolate + H2O <=> 10-Formyltetrahydrofolate + H+ (R01655, EC 3.5.4.9). Catalysed by methylenetetrahydrofolate dehydrogenase (NADP+) / methenyltetrahydrofolate cyclohydrolase: Bpro_2675.
- 5,10-Methenyltetrahydrofolate <=> 5,10-Methylenetetrahydrofolate. 5,10-Methylenetetrahydrofolate + NADP+ <=> 5,10-Methenyltetrahydrofolate + NADPH (R01220, EC 1.5.1.5). Catalysed by methylenetetrahydrofolate dehydrogenase (NADP+) / methenyltetrahydrofolate cyclohydrolase: Bpro_2675.
- 5,10-Methylenetetrahydrofolate <=> 5-Methyltetrahydrofolate. 5-Methyltetrahydrofolate + NAD+ <=> 5,10-Methylenetetrahydrofolate + NADH + H+ (R07168, EC 1.5.1.54). Catalysed by methylenetetrahydrofolate reductase (NADH): Bpro_4130.
- Naphthalene <=> cis-1,2-Dihydronaphthalene-1,2-diol. Naphthalene + Oxygen + NADH + H+ <=> cis-1,2-Dihydronaphthalene-1,2-diol + NAD+ (R02968, EC 1.14.12.12). Catalysed by naphthalene 1,2-dioxygenase ferredoxin component: Bpro_0985; naphthalene 1,2-dioxygenase ferredoxin reductase component: Bpro_0980.
- Nicotinate <=> 6-Hydroxynicotinate. Nicotinate + H2O + 2 Ferricytochrome <=> 6-Hydroxynicotinate + 2 Ferrocytochrome + 2 H+ (R09473, EC 1.17.2.1). Catalysed by nicotinate dehydrogenase subunit A: Bpro_4059; nicotinate dehydrogenase subunit B: Bpro_4058.
- Maleic acid <=> Fumarate (R01087, EC 5.2.1.1). Catalysed by maleate isomerase: Bpro_0550, Bpro_2119.
